Glycolysis/gluconeogenesis in Escherichia coli MP021017 5
Subsystem of AGORA2 Escherichia coli MP021017 5, a genome-scale metabolic model of Escherichia coli MP021017 5, version 2.01. It holds 38 reactions and 65 genes.

reaction | equation | compartment | EC | gene rule | PMID
6PHBG: 6-phospho-beta-glucosidase | H2O + Salicin 6-phosphate → 2-(Hydroxymethyl)phenol + D-Glucose 6-phosphate | cytosol | 3.2.1.86 | ECMP0210175_RS16210 or ECMP0210175_RS20995 or WP_000110363.1 or WP_001410054.1 or WP_001687900.1 | -
G6PI: alpha-D-Glucose 6-phosphate ketol-isomerase | D-Glucose 6-phosphate ⇌ beta-D-glucose 6-phosphate | cytosol | 5.3.1.9 | WP_000789986.1 or ECMP0210175_RS22565 | -
G6PI3: beta-D-Glucose 6-phosphate ketol-isomerase | beta-D-glucose 6-phosphate ⇌ D-Fructose 6-phosphate | cytosol | 5.3.1.9 | WP_000789986.1 or ECMP0210175_RS22565 | -
PFK: Phosphofructokinase | ATP + D-Fructose 6-phosphate → ADP + D-Fructose 1,6-bisphosphate + H+ | cytosol | 2.7.1.11 | 1116061.3.1964_23.peg or 1116061.3.4404_22.peg | -
FBA: Fructose-Bisphosphate Aldolase | D-Fructose 1,6-bisphosphate ⇌ Dihydroxyacetone phosphate + Glyceraldehyde 3-phosphate | cytosol | 4.1.2.13 | 1116061.3.2389_4.peg or 1116061.3.3244_5.peg | -
TPI: Triose-Phosphate Isomerase | Dihydroxyacetone phosphate ⇌ Glyceraldehyde 3-phosphate | cytosol | 5.3.1.1 | 1116061.3.4408_45.peg | -
GAPD: Glyceraldehyde-3-Phosphate Dehydrogenase | Glyceraldehyde 3-phosphate + NAD+ + phosphate ⇌ 3-Phospho-D-glyceroyl phosphate + H+ + NADH | cytosol | 1.2.1.12, 1.2.1.59 | 1116061.3.1535_11.peg | -
ACYP: Acylphosphatase | 3-Phospho-D-glyceroyl phosphate + H2O → 3-Phospho-D-glycerate + H+ + phosphate | cytosol | 3.6.1.7 | ECMP0210175_RS05155 | -
PGK: Phosphoglycerate Kinase | 3-Phospho-D-glycerate + ATP ⇌ 3-Phospho-D-glyceroyl phosphate + ADP | cytosol | 2.7.2.3 | 1116061.3.3245_30.peg | -
DPGM: Diphosphoglyceromutase | 3-Phospho-D-glyceroyl phosphate ⇌ 2,3-bisphosphonato-D-glycerate(5-) + H+ | cytosol | 5.4.2.4 | ECMP0210175_RS11765 | -
PGM: Phosphoglycerate Mutase | D-Glycerate 2-phosphate ⇌ 3-Phospho-D-glycerate | cytosol | 5.4.2.1, 5.4.2.11, 5.4.2.12 | 1116061.3.31_33.peg or 1116061.3.4057_34.peg or 1116061.3.774_33.peg | -
FBP: Fructose-Bisphosphatase | D-Fructose 1,6-bisphosphate + H2O → D-Fructose 6-phosphate + phosphate | cytosol | 3.1.3.11 | 1116061.3.3249_10.peg or 1116061.3.4414_10.peg or 1116061.3.4742_8.peg | -
PGI: Glucose-6-Phosphate Isomerase | D-Glucose 6-phosphate ⇌ D-Fructose 6-phosphate | cytosol | 5.3.1.9 | 1116061.3.4515_27.peg | -
PGMT2: phosphoglucomutase | beta D-Glucose 1-phosphate ⇌ beta-D-glucose 6-phosphate | cytosol | 5.4.2.2 | (ECMP0210175_RS07375 or WP_000775794.1) or (ECMP0210175_RS07375 or WP_000775794.1) | -
PGMT: Phosphoglucomutase | D-Glucose 1-phosphate ⇌ D-Glucose 6-phosphate | cytosol | 5.4.2.2, 5.4.2.5, 5.4.2.8 | (ECMP0210175_RS03080 or WP_001297249.1) or (WP_000775794.1 or ECMP0210175_RS07375) | -
6PHBG2: Salicin 6 phosphate glucohydrolase | H2O + Salicin 6-phosphate → 2-(Hydroxymethyl)phenol + beta-D-glucose 6-phosphate | cytosol | 3.2.1.86 | ECMP0210175_RS15070 or (ECMP0210175_RS20995 or WP_001410054.1 or WP_000110363.1 or WP_001687900.1 or ECMP0210175_RS16210) or (ECMP0210175_RS20995 or WP_001410054.1 or WP_000110363.1 or WP_001687900.1 or ECMP0210175_RS16210) | -
AB6PGH: Arbutin 6-phosphate glucohydrolase | Arbutin 6-phosphate + H2O → D-Glucose 6-phosphate + Hydroquinone | cytosol | 3.2.1.86 | ECMP0210175_RS16210 or WP_000110363.1 or WP_001410054.1 or ECMP0210175_RS20995 or WP_001687900.1 | -
AB6PGH2: Arbutin 6-phosphate glucohydrolase | Arbutin 6-phosphate + H2O → beta-D-glucose 6-phosphate + Hydroquinone | cytosol | 3.2.1.86 | ECMP0210175_RS15070 or (WP_000110363.1 or WP_001410054.1 or ECMP0210175_RS20995 or WP_001687900.1 or ECMP0210175_RS16210) or (WP_001687900.1 or WP_001410054.1 or WP_000110363.1 or ECMP0210175_RS20995 or ECMP0210175_RS16210) | -
AHPPM: alpha-D-Hexose 1-phosphate 1,6-phosphomutase | alpha-D-Hexose 1-phosphate ⇌ alpha-D-Hexose 6-phosphate | cytosol | - | WP_000775794.1 or ECMP0210175_RS07375 | -
ALCD2x: alcohol dehydrogenase (ethanol) | Ethanol + NAD+ ⇌ Acetaldehyde + H+ + NADH | cytosol | 1.1.1.1, 1.1.1.71 | (ECMP0210175_RS06945 or ECMP0210175_RS01305 or ECMP0210175_RS23835 or WP_032197787.1 or ECMP0210175_RS08110 or ECMP0210175_RS20120 or WP_001058802.1) or (ECMP0210175_RS06945 or ECMP0210175_RS23835 or ECMP0210175_RS01305 or WP_032197787.1 or WP_001058802.1 or ECMP0210175_RS20120 or ECMP0210175_RS08110) | -
ALDD2x: Aldehyde Dehydrogenase (Acetaldehyde, NAD) | Acetaldehyde + H2O + NAD+ → Acetate + 2 H+ + NADH | cytosol | 1.2.1.3, 1.2.1.5 | WP_001687797.1 or WP_001688058.1 or WP_000153502.1 or WP_001582812.1 | -
ACS: Acetyl Coenzyme A Synthetase | Acetate + ATP + CoA → Acetyl-CoA + AMP + Diphosphate | cytosol | 6.2.1.1 | WP_000078239.1 or ECMP0210175_RS22820 | -
PDHbr: pyruvate dehydrogenase (dihydrolipoamide) reversible | S-Acetyldihydrolipoamide + CoA ⇌ Acetyl-CoA + dihydrolipoamide | cytosol | 2.3.1.12 | ECMP0210175_RS00785 | -
PDHc: pyruvate dehydrogenase (dihydrolipoamide dehydrogenase) | dihydrolipoamide + NAD+ → H+ + lipoamide + NADH | cytosol | 1.8.1.4 | ECMP0210175_RS00790 or ECMP0210175_RS00790 | -
ALDD8x: aldehyde dehydrogenase D glyceraldehyde NAD | D-Glyceraldehyde + H2O + NAD+ → D-glycerate + 2 H+ + NADH | cytosol | - | WP_001582812.1 or WP_000153502.1 or WP_001688058.1 or WP_001687797.1 | -
BGLA1: 6-phospho-beta-glucosidase | 6-Phospho-beta-D-glucosyl-(1,4)-D-glucose + H2O → D-Glucose 6-phosphate + D-glucose | cytosol | 3.2.1.86 | (ECMP0210175_RS16210 or WP_001687900.1 or ECMP0210175_RS20995 or WP_001410054.1 or WP_000110363.1) or (WP_001410054.1 or WP_000110363.1 or ECMP0210175_RS20995 or WP_001687900.1 or ECMP0210175_RS16210) | -
GALM1r: aldose 1-epimerase (glucose), reversible | beta D-glucose ⇌ D-glucose | cytosol | 5.1.3.3 | (WP_001410830.1 or WP_001685743.1 or ECMP0210175_RS03855) or ECMP0210175_RS03870 | -
HEX1: Hexokinase (D-Glucose:ATP) | ATP + D-glucose → ADP + D-Glucose 6-phosphate + H+ | cytosol | 2.7.1.1, 2.7.1.2 | WP_000170346.1 or ECMP0210175_RS03740 | -
ENO: Enolase | D-Glycerate 2-phosphate ⇌ H2O + Phosphoenolpyruvate | cytosol | 4.2.1.11 | 1116061.3.3085_3.peg | -
PYK: Pyruvate Kinase | ADP + H+ + Phosphoenolpyruvate → ATP + Pyruvate | cytosol | 2.7.1.40 | 1116061.3.1865_36.peg or 1116061.3.2105_36.peg | -
LDH_L: L-Lactate Dehydrogenase | L-lactate + NAD+ ⇌ H+ + NADH + Pyruvate | cytosol | 1.1.1.27 | ECMP0210175_RS20220 or ECMP0210175_RS20220 | -
PPS: phosphoenolpyruvate synthase | ATP + H2O + Pyruvate → AMP + 2 H+ + Phosphoenolpyruvate + phosphate | cytosol | 2.7.9.2 | ECMP0210175_RS09505 or WP_001687587.1 | -
FRUK: fructose-1-phosphate kinase | ATP + D-Fructose 1-phosphate → ADP + D-Fructose 1,6-bisphosphate + H+ | cytosol | 2.7.1.56 | (unknown gene and (WP_000091263.1 or ECMP0210175_RS12405)) or (ECMP0210175_RS03860 or WP_000053415.1) | -
G1PPi: Glucose-1-phosphatase, irreversible | D-Glucose 1-phosphate + H2O → D-glucose + phosphate | cytosol | - | ECMP0210175_RS05740 | -
GLGC: glucose-1-phosphate adenylyltransferase | ATP + D-Glucose 1-phosphate + H+ → ADP alpha-D-glucoside(2-) + Diphosphate | cytosol | 2.7.7.27 | (ECMP0210175_RS19250 or WP_000253975.1) and unknown gene | -
HEXb: ATPD-glucose 6-phosphotransferase | ATP + beta D-glucose → ADP + beta-D-glucose 6-phosphate + H+ | cytosol | 2.7.1.1 | ECMP0210175_RS03740 or WP_000170346.1 | -
PEHL: 3-Phospho-D-erythronate hydro-lyase | 3-Phospho-D-erythronate ⇌ H2O + Phosphoenol-4-deoxy-3-tetrulosonate | cytosol | - | WP_001410598.1 or ECMP0210175_RS12905 | -
PFK_2: Phosphofructokinase | ATP + D-Tagatose 6-phosphate → ADP + H+ + D-Tagatose 1,6-biphosphate | cytosol | 2.7.1.11 | (unknown gene and (ECMP0210175_RS12405 or WP_000091263.1)) or ECMP0210175_RS22020 or (WP_000053415.1 or ECMP0210175_RS03860) | -